One subsystem of 16bestgem Thalassiosira pseudonana, a genome-scale metabolic model of Thalassiosira pseudonana: 4 reactions and 7 genes.

1. L-Pipecolate:oxygen 1,6-oxidoreductase
   L-pipecolate + dioxygen -> H+ + 1-piperideine 6-carboxylate + hydrogen peroxide  (cytosol)
   Genes: THAPSDRAFT_38272

2. RXN-14932
   (R)-2-hydroxyglutarate + an oxidized electron carrier -> 2-oxoglutarate + a reduced two electron carrier  (cytosol)
   Genes: (THAPSDRAFT_42965) or (THAPSDRAFT_21640)

3. L-2-Aminoadipate:2-oxoglutarate aminotransferase
   L-2-aminoadipate + 2-oxoglutarate <-> L-glutamate + 2-oxoadipate  (cytosol)
   Genes: (THAPSDRAFT_264915) or (THAPSDRAFT_34647) or (THAPSDRAFT_27811)

4. RXN-8163
   D-lysine + H2O + dioxygen -> 6-amino-2-oxohexanoate + ammonium + hydrogen peroxide  (cytosol)
   Genes: THAPSDRAFT_1310

Genes: THAPSDRAFT_264915, THAPSDRAFT_34647, THAPSDRAFT_27811, THAPSDRAFT_38272, THAPSDRAFT_42965, THAPSDRAFT_21640, THAPSDRAFT_1310

Subsystem: L-lysine degradation V